tRNA processing in an organism or community that the file does not name
Subsystem of output_orthofinder_from_ec042 (PaulineGHG/aucomana), a genome-scale metabolic model of an organism or community that the file does not name. It holds 10 reactions and 5 genes.

reaction | equation | compartment | EC | gene rule | PMID
3.1.26.5-RXN: ribonuclease P protein component | a tRNA precursor with a 5' extension and a short 3' extension + H2O → a tRNA precursor with a short 3' extension + a tRNA fragment | cytosol | - | EcHS_A3917 | -
RXN0-6482: ribonuclease PH | a tRNA precursor with a short 3' extension + phosphate → an uncharged tRNA + a ribonucleoside diphosphate | cytosol | - | EcHS_A3852 | -
RXN0-6484: ribonuclease D | a tRNA precursor with a short 3' extension → an uncharged tRNA + a nucleoside 5'-monophosphate | cytosol | - | EcHS_A1892 | -
RXN0-4222: exoribonuclease II | a tRNA precursor with a 5' extension and a long 3' trailer + H2O → a tRNA precursor with a 5' extension + a ribonucleoside 5'-monophosphate | cytosol | - | EcHS_A1399 | -
RXN0-6480: ribonuclease P protein component | a tRNA precursor with a 5' extension + H2O → an uncharged tRNA + a tRNA fragment | cytosol | - | EcHS_A3917 | -
RXN0-6478: ribonuclease E | a polycistronic tRNA precursor + H2O → a tRNA precursor with a 5' extension and a long 3' trailer + a polycistronic tRNA precursor | cytosol | - | EcHS_A1207 | -
RXN0-6485: ribonuclease E | a polycistronic tRNA precursor + H2O → a polycistronic tRNA precursor + a tRNA precursor with a 5' extension and a short 3' extension | cytosol | - | EcHS_A1207 | -
RXN0-6481: ribonuclease PH | a tRNA precursor with a 5' extension and a short 3' extension + phosphate → a tRNA precursor with a 5' extension + a ribonucleoside diphosphate | cytosol | - | EcHS_A3852 | -
RXN0-6483: ribonuclease D | a tRNA precursor with a 5' extension and a short 3' extension → a tRNA precursor with a 5' extension + a ribonucleoside 5'-monophosphate | cytosol | - | EcHS_A1892 | -
RXN0-6479: exoribonuclease II | a tRNA precursor with a 5' extension and a long 3' trailer + H2O → a tRNA precursor with a 5' extension and a short 3' extension + a nucleoside 5'-monophosphate | cytosol | - | EcHS_A1399 | -

Genes: EcHS_A3917, EcHS_A1399, EcHS_A1207, EcHS_A3852, EcHS_A1892